One subsystem of model (segrelab/GEM-atcc27126), a genome-scale metabolic model of an organism or community that the file does not name: 6 reactions and 5 genes.
The model file names no subsystems; reactions are grouped by the subsystem or pathway that their identifiers have in BiGG, VMH, KEGG or MetaCyc, so a group may be only a fragment of its pathway.

- H2O [cytosol] + ATP [cytosol] + Molybdate [extracellular space] → ADP [cytosol] + Phosphate [cytosol] + H+ [cytosol] + Molybdate [cytosol]. ATP phosphohydrolase (molybdate-importing) (EC 3.6.3.29), encoded by MASE_RS10765.
- H+ + Molybdate + 5'-O-{[({[(5aR,8R,9aR)-2-amino-4-oxo-6-sulfanyl-7-sulfido-3,5,5a,8,9a,10-hexahydro-4H-pyrano[3,2-g]pteridin-8-yl]methoxy}phosphinato)oxy]phosphinato}adenosine → H2O + AMP + Mo-molybdopterin in the cytosol. adenylyl-molybdopterin:molybdate molybdate transferase (AMP-forming) (EC 2.10.1.1), encoded by MASE_RS10325. Rhea 35048, 35050; KEGG R09735; MetaNetX MNXR139727.
- H2O + (8S)-3',8-cyclo-7,8-dihydroguanosine 5'-triphosphate ⇌ PPi + 8-amino-2,12,12-trihydroxy-4,4a,5a,6,9,10,11,11a,12,12a-decahydro-[1,3,2]dioxaphosphinino[4',5':5,6]pyrano[3,2-g]pteridine 2-oxide in the cytosol. [c0] (EC 4.6.1.17), encoded by MASE_RS10785. Rhea 49581; MetaNetX MNXR121181.
- H2O + 8-amino-2,12,12-trihydroxy-4,4a,5a,6,9,10,11,11a,12,12a-decahydro-[1,3,2]dioxaphosphinino[4',5':5,6]pyrano[3,2-g]pteridine 2-oxide + 2 Thiocarboxylated-MPT-synthases ⇌ 4 H+ + Molybdopterin + 2 C-terminal Gly-Gly residue in the cytosol. [c0] (EC 2.8.1.12), encoded by MASE_RS10775. Rhea 26334; MetaNetX MNXR122272.
- Molybdopterin + 2 MPT-Synthases [c0] → H2O + 8-amino-2,12,12-trihydroxy-4,4a,5a,6,9,10,11,11a,12,12a-decahydro-[1,3,2]dioxaphosphinino[4',5':5,6]pyrano[3,2-g]pteridine 2-oxide + 2 Thiocarboxylated-MPT-synthases in the cytosol. thiocarboxylated molybdopterin synthase:cyclic pyranopterin monophosphate sulfurtransferase (EC 2.8.1.12), encoded by MASE_RS10775.
- PPi + Carboxyadenylated-MPT-synthases → ATP + MPT-Synthases [c0] in the cytosol. adenylyltransferase and sulfurtransferase MOCS3 (EC 2.7.7.80), encoded by MASE_RS10795.

Genes: MASE_RS10765, MASE_RS10785, MASE_RS10775, MASE_RS10795, MASE_RS10325

Subsystem: molybdenum cofactor biosynthesis